# Phosphatidylcholine Biosynthesis PC(20:4(5Z,8Z,11Z,14Z)/14:0) (SMP0014708, PW015579)

Organism: Homo sapiens
Category: Metabolite Pathway / Metabolic

## Summary
Phosphatidylcholines (PC) are a class of phospholipids that incorporate a phosphocholine headgroup into a diacylglycerol backbone. They are the most abundant phospholipid in eukaryotic cell membranes and has both structural and signalling roles. In eukaryotes, there exist two phosphatidylcholine biosynthesis pathways: the Kennedy pathway and the methylation pathway. The Kennedy pathway begins with the direct phosphorylation of free choline into phosphocholine followed by conversion into CDP-choline and subsequently phosphatidylcholine. It is the major synthesis route in animals. The methylation pathway involves the 3 successive methylations of phosphatidylethanolamine to form phosphatidylcholine. The first reaction of the Kennedy pathway involves the cytosol-localized enzyme choline/ethanolamine kinase catalyzing the conversion of choline into phosphocholine. Second, choline-phosphate cytidylyltransferase, localized to the endoplasmic reticulum membrane, catalyzes the conversion of phosphocholine to CDP-choline. Last, choline/ethanolaminephosphotransferase catalyzes phosphatidylcholine biosynthesis from CDP-choline. It requires either magnesium or manganese ions as cofactors. A parallel Kennedy pathway forms phosphatidylethanolamine from ethanolamine - the only difference being a different enzyme, ethanolamine-phosphate cytidylyltransferase, catalyzing the second step. Phosphatidylethanolamine is also synthesized from phosphatidylserine in the mitochondrial membrane by phosphatidylserine decarboxylase. Phosphatidylethanolamine funnels into the methylation pathway in which phosphatidylethanolamine N-methyltransferase (PEMT) then catalyzes three sequential N-methylation steps to convert phosphatidylethanolamine to phosphatidylcholine. PEMT uses S-adenosyl-L-methionine as a methyl donor.

## Proteins
Phosphatidylethanolamine N-methyltransferase (PEMT, Q9UBM1); Phosphatidylserine decarboxylase proenzyme (PISD, Q9UG56); Ethanolamine-phosphate cytidylyltransferase (PCYT2, Q99447); Choline/ethanolaminephosphotransferase 1 (CEPT1, Q9Y6K0); Choline kinase alpha (CHKA, P35790); Choline-phosphate cytidylyltransferase A (PCYT1A, P49585)

## Metabolites
Adenosine diphosphate; Adenosine triphosphate; CDP-Choline; CDP-Ethanolamine; Carbon dioxide; Choline; Cytidine monophosphate; Cytidine triphosphate; DG(20:4(5Z,8Z,11Z,14Z)/14:0/0:0); Ethanolamine; Hydrogen Ion; O-Phosphoethanolamine; PC(20:4(5Z,8Z,11Z,14Z)/14:0); PE(20:4(5Z,8Z,11Z,14Z)/14:0); PE-NMe(20:4(5Z,8Z,11Z,14Z)/14:0); PE-NMe2(20:4(5Z,8Z,11Z,14Z)/14:0); PS(20:4(5Z,8Z,11Z,14Z)/14:0); Phosphorylcholine; Pyrophosphate; S-Adenosylhomocysteine; S-Adenosylmethionine

## Steps
1. PS(20:4(5Z,8Z,11Z,14Z)/14:0) => PE(20:4(5Z,8Z,11Z,14Z)/14:0) + Carbon dioxide; enzyme: Phosphatidylserine decarboxylase proenzyme (PISD)
2. PE(20:4(5Z,8Z,11Z,14Z)/14:0) + S-Adenosylmethionine => S-Adenosylhomocysteine + PE-NMe(20:4(5Z,8Z,11Z,14Z)/14:0); enzyme: Phosphatidylethanolamine N-methyltransferase (PEMT)
3. PE-NMe(20:4(5Z,8Z,11Z,14Z)/14:0) + S-Adenosylmethionine => S-Adenosylhomocysteine + PE-NMe2(20:4(5Z,8Z,11Z,14Z)/14:0); enzyme: Phosphatidylethanolamine N-methyltransferase (PEMT); EC 2.1.1.71
4. PE-NMe2(20:4(5Z,8Z,11Z,14Z)/14:0) + S-Adenosylmethionine => S-Adenosylhomocysteine + PC(20:4(5Z,8Z,11Z,14Z)/14:0); enzyme: Phosphatidylethanolamine N-methyltransferase (PEMT); EC 2.1.1.71
5. Ethanolamine + Adenosine triphosphate => Adenosine diphosphate + Hydrogen Ion + O-Phosphoethanolamine; enzyme: Choline kinase alpha (CHKA); EC 2.7.1.82
6. Cytidine triphosphate + O-Phosphoethanolamine => CDP-Ethanolamine + Pyrophosphate; enzyme: Ethanolamine-phosphate cytidylyltransferase (PCYT2); EC 2.7.7.14
7. DG(20:4(5Z,8Z,11Z,14Z)/14:0/0:0) + CDP-Ethanolamine => Cytidine monophosphate + PE(20:4(5Z,8Z,11Z,14Z)/14:0); enzyme: Choline/ethanolaminephosphotransferase 1 (CEPT1)
8. Choline + Adenosine triphosphate => Adenosine diphosphate + Phosphorylcholine; enzyme: Choline kinase alpha (CHKA)
9. Cytidine triphosphate + Phosphorylcholine => CDP-Choline + Pyrophosphate; enzyme: Choline-phosphate cytidylyltransferase A (PCYT1A); EC 2.7.7.15
10. DG(20:4(5Z,8Z,11Z,14Z)/14:0/0:0) + CDP-Choline => Cytidine monophosphate + Hydrogen Ion + PC(20:4(5Z,8Z,11Z,14Z)/14:0); enzyme: Choline/ethanolaminephosphotransferase 1 (CEPT1)

## References
PMID 19915674, PMID 22791820, PMID 10893425, PMID 24387990, PMID 24387991, PMID 7918629, PMID 9083101, PMID 14702039